One subsystem of Path2Models BMID000000142602, a genome-scale metabolic model of Pantoea ananatis PA13: 36 reactions and 39 genes.
The model assigns no subsystems; reactions are grouped by the KEGG pathway of their KEGG reaction, so a group may be only a fragment of its pathway. Arrows are two-way because the pipeline did not curate directions.

- beta-D-fructofuranose 6-phosphate(2-) ⇌ alpha-D-glucose 6-phosphate(2-) in the intracellular. alpha-D-Glucose 6-phosphate ketol-isomerase (EC 5.3.1.9), encoded by pgi.
- alpha-D-glucose 6-phosphate(2-) ⇌ alpha-D-glucose 1-phosphate(2-) in the intracellular. alpha-D-Glucose 1-phosphate 1,6-phosphomutase (EC 5.4.2.10, 5.4.2.2, 5.4.2.5, 5.4.2.6, 5.4.2.8), encoded by pgm.
- H(+) + diphosphate(3-) + UDP-D-glucose(2-) ⇌ H(+) + UTP (3-) + alpha-D-glucose 1-phosphate(2-) in the intracellular. UTP:alpha-D-glucose-1-phosphate uridylyltransferase (EC 2.7.7.9), encoded by galF or galU.
- H2O + UDP-D-glucose(2-) ⇌ 2 H(+) + UMP(2-) + alpha-D-glucose 1-phosphate(2-) in the intracellular. UDP-glucose glucophosphohydrolase (EC 3.6.1.45, 3.6.1.8, 3.6.1.9), encoded by mazG.
- H(+) + ATP + alpha-D-glucose 1-phosphate(2-) ⇌ diphosphate(3-) + ADP-D-glucose in the intracellular. ATP:alpha-D-glucose-1-phosphate adenylyltransferase (EC 2.7.7.27), encoded by glgC.
- linear maltodextrin + ADP ⇌ ADP-D-glucose + linear maltodextrin in the intracellular. ADP-glucose:1,4-alpha-D-glucan 4-alpha-D-glucosyltransferase (EC 2.4.1.21), encoded by glgA.
- linear maltodextrin ⇌ starch in the intracellular. 1,4-alpha-D-Glucan:1,4-alpha-D-glucan 6-alpha-D-(1,4-alpha-D-glucano)-transferase (EC 2.4.1.18), encoded by glgB.
- starch ⇌ starch + H2O in the intracellular. 1,4-alpha-D-Glucan glucanohydrolase (EC 3.2.1.1), encoded by amyA.
- starch + H2O ⇌ starch + alpha-D-glucose in the intracellular. 1,4-alpha-D-Glucan glucohydrolase (EC 3.2.1.10, 3.2.1.3), encoded by PAGR_RS22070.
- linear maltodextrin + alpha-D-glucose 1-phosphate(2-) ⇌ starch + phosphate in the intracellular. 1,4-alpha-D-Glucan:orthophosphate alpha-D-glucosyltransferase (EC 2.4.1.1), encoded by glgP or malP or malP.
- alpha,alpha-trehalose ⇌ starch in the intracellular. R09995, encoded by glgX or treY or glgX.
- H(+) + alpha-D-glucose 6-phosphate(2-) + ADP ⇌ ATP + alpha-D-glucose in the intracellular. ATP:alpha-D-glucose 6-phosphotransferase (EC 2.7.1.1, 2.7.1.2), encoded by glk or PAGR_RS22055.
- sucrose + H2O ⇌ beta-D-fructofuranose + alpha-D-glucose in the intracellular. sucrose alpha-glucohydrolase (EC 3.2.1.20, 3.2.1.21, 3.2.1.22, 3.2.1.26, 3.2.1.48), encoded by PAGR_RS02810 or PAGR_RS03970 or PAGR_RS20230.
- H2O + D-glucoside ⇌ a primary alcohol + alpha-D-glucose in the intracellular. D-Glucoside glucohydrolase (EC 3.2.1.21), encoded by PAGR_RS11020 or bglX.
- acceptor beta-D-glucuronoside + H2O ⇌ D-glucopyranuronate + a primary alcohol in the intracellular. beta-D-glucuronoside glucuronosohydrolase (EC 3.2.1.31), encoded by uidA.
- maltose + H2O ⇌ 2 alpha-D-glucose in the intracellular. maltose glucohydrolase (EC 3.2.1.20), encoded by PAGR_RS02810 or PAGR_RS03970 or malQ or malQ.
- H2O + alpha-D-glucose 6-phosphate(2-) ⇌ phosphate + alpha-D-glucose in the intracellular. alpha-D-Glucose 6-phosphate phosphohydrolase (EC 3.1.3.9), encoded by glk or PAGR_RS22055.
- alpha-D-glucose 1,6-bisphosphate(4-) + alpha-D-glucose ⇌ 2 alpha-D-glucose 1-phosphate(2-) in the intracellular. D-Glucose-1-phosphate:D-glucose-1-phosphate 6-phosphotransferase (EC 2.7.1.41), encoded by agp.
- sucrose + phosphate ⇌ beta-D-fructofuranose + alpha-D-glucose 1-phosphate(2-) in the intracellular. sucrose:phosphate alpha-D-glucosyltransferase (EC 2.4.1.7), encoded by PAGR_RS01810.
- H(+) + ADP + beta-D-fructofuranose 6-phosphate(2-) ⇌ beta-D-fructofuranose + ATP in the intracellular. ATP:D-fructose 6-phosphotransferase (EC 2.7.1.1, 2.7.1.4), encoded by mak or cscK.
- H2O + Sucrose 6-phosphate ⇌ beta-D-fructofuranose + alpha-D-glucose 6-phosphate(2-) in the intracellular. Sucrose 6-phosphate fructohydrolase (EC 3.2.1.26, 3.2.1.-), encoded by PAGR_RS20230.
- H(+) + UDP + alpha,alpha-trehalose 6-phosphate(2-) ⇌ alpha-D-glucose 6-phosphate(2-) + UDP-D-glucose(2-) in the intracellular. UDPglucose:D-glucose-6-phosphate 1-alpha-D-glucosyltransferase (EC 2.4.1.15), encoded by otsA.
- H2O + UDP-D-glucose(2-) + 2 NAD(+) ⇌ 3 H(+) + 2 NADH(2-) + UDP-alpha-D-glucuronate(3-) in the intracellular. UDP-glucose:NAD+ 6-oxidoreductase (EC 1.1.1.22), encoded by PAGR_RS10250.
- UDP-alpha-D-galacturonate ⇌ UDP-alpha-D-glucuronate(3-) in the intracellular. UDP-glucuronate 4-epimerase (EC 5.1.3.6), encoded by PAGR_RS10255.
- UDP + Cellulose ⇌ UDP-D-glucose(2-) + Cellulose in the intracellular. UDP-glucose:glycogen 4-alpha-D-glucosyltransferase (EC 2.4.1.12), encoded by bcsA.
- H2O + Cellulose ⇌ beta-D-glucose + Cellulose in the intracellular. 1,4-beta-D-Glucan glucohydrolase (EC 3.2.1.21), encoded by PAGR_RS11020 or bglX.
- H2O + cellobiose ⇌ 2 beta-D-glucose in the intracellular. cellobiose glucohydrolase (EC 3.2.1.21), encoded by PAGR_RS11020 or bglX.
- H2O + Cellulose ⇌ cellobiose + Cellulose in the intracellular. 1,4-(1,3;1,4)-beta-D-Glucan 4-glucanohydrolase (EC 3.2.1.4, 3.2.1.91), encoded by PAGR_RS21330.
- maltose ⇌ D-glucopyranose + linear maltodextrin in the intracellular. 1,4-alpha-D-Glucan:1,4-alpha-D-glucan 4-alpha-D-glycosyltransferase (EC 2.4.1.25), encoded by malQ or malQ or PAGR_RS02810 or PAGR_RS03970.
- H2O + alpha,alpha-trehalose 6-phosphate(2-) ⇌ D-glucopyranose + beta-D-glucose 6-phosphate(2-) in the intracellular. alpha,alpha-Trehalose-6-phosphate phosphoglucohydrolase (EC 3.2.1.122, 3.2.1.93), encoded by PAGR_RS09835.
- H2O + maltose 6'-phosphate(2-) ⇌ D-glucopyranose + beta-D-glucose 6-phosphate(2-) in the intracellular. Maltose-6'-phosphate 6-phosphoglucohydrolase (EC 3.2.1.122), encoded by PAGR_RS09835.
- alpha,alpha-trehalose + H2O ⇌ 2 D-glucopyranose in the intracellular. alpha,alpha-trehalose glucohydrolase (EC 3.2.1.28), encoded by PAGR_RS04255 or treA.
- H2O + alpha,alpha-trehalose 6-phosphate(2-) ⇌ alpha,alpha-trehalose + phosphate in the intracellular. Trehalose-6-phosphate phosphohydrolase (EC 3.1.3.12), encoded by otsB.
- 2 H(+) + alpha,alpha-trehalose 6-phosphate(2-) + Protein histidine ⇌ alpha,alpha-trehalose + Protein N(pi)-phospho-L-histidine in the intracellular. R02780 (EC 2.7.1.69), encoded by crr.
- 2 H(+) + maltose 6'-phosphate(2-) + Protein histidine ⇌ maltose + Protein N(pi)-phospho-L-histidine in the intracellular. Protein-N(pai)-phosphohistidine:sugar N(pai)-phosphotransferase (EC 2.7.1.69), encoded by crr or PAGR_RS10540.
- H2O + Pectate ⇌ alpha-D-galacturonate + Pectate in the intracellular. Poly(1,4-alpha-D-galacturonate) galacturonohydrolase (EC 3.2.1.15, 3.2.1.67), encoded by PAGR_RS15650.

Subsystem: Starch and sucrose metabolism